One subsystem of 2702.176 (emmamglass/Gardnerella_Pangenome), a genome-scale metabolic model of Gardnerella vaginalis: 4 reactions and 4 genes.
The model file names no subsystems; reactions are grouped by the subsystem or pathway that their identifiers have in BiGG, VMH, KEGG or MetaCyc, so a group may be only a fragment of its pathway.
Identifiers like gvg:HMPREF0421_20633 are KEGG genes, often of other species, which seem to stand in for this genome's matching genes.

- CoA + Pyruvate <-> Acetyl-CoA + Formate in the cytosol. Pyruvate Formate Lyase (EC 2.3.1.54), encoded by gvg:HMPREF0421_20633.
- (R)-S-Lactoylglutathione + H2O <-> GSH + D-Lactate + H+ in the cytosol. Glyoxalase Ii (EC 3.1.2.6), encoded by hde:HDEF_2129.
- NTP + Pyruvate <-> NDP + Phosphoenolpyruvate + H+ in the cytosol. NTP:pyruvate O2-phosphotransferase (EC 2.7.1.40), encoded by gvh:HMPREF9231_0596.
- H2O + CO2 + Phosphoenolpyruvate <-> Oxaloacetate + Phosphate + H+ in the cytosol. Phosphoenolpyruvate Carboxylase (EC 4.1.1.31), encoded by gvg:HMPREF0421_20155.

Genes: gvg:HMPREF0421_20633, hde:HDEF_2129, gvh:HMPREF9231_0596, gvg:HMPREF0421_20155

Subsystem: Pyruvate metabolism